Pathway: DNA replication - Luteolibacter sp. Populi
KEGG pathway lup03030
Organism: Luteolibacter sp. Populi (Prokaryotes > Bacteria > Verrucomicrobiota > Luteolibacter)
Derived from the reference map by orthology, which does not show that the pathway is active here.
Only part of this genome's gene assignments is listed here.
Class: Genetic Information Processing > Replication and repair

A complex network of interacting proteins and enzymes is required for DNA replication. Generally, DNA replication follows a multistep enzymatic pathway. At the DNA replication fork, a DNA helicase (DnaB or MCM complex) precedes the DNA synthetic machinery and unwinds the duplex parental DNA in cooperation with the SSB or RPA. On the leading strand, replication occurs continuously in a 5 to 3 direction, whereas on the lagging strand, DNA replication occurs discontinuously by synthesis and joining of short Okazaki fragments. In prokaryotes, the leading strand replication apparatus consists of a DNA polymerase (pol III core), a sliding clamp (beta), and a clamp loader (gamma delta complex). The DNA primase (DnaG) is needed to form RNA primers. Normally, during replication of the lagging-strand DNA template, an RNA primer is removed either by an RNase H or by the 5 to 3 exonuclease activity of DNA pol I, and the DNA ligase joins the Okazaki fragments. In eukaryotes, three DNA polymerases (alpha, delta, and epsilon) have been identified. DNA primase forms a permanent complex with DNA polymerase alpha. PCNA and RFC function as a clamp and a clamp loader. FEN 1 and RNase H1 remove the RNA from the Okazaki fragments and DNA ligase I joins the DNA.

Genes:
  ligA (ABWK72_26385): DNA ligase (NAD+) [K01972; EC 6.5.1.2]
  dnaG (ABWK72_09295): DNA primase [K02316; EC 2.7.7.101]
  polA (ABWK72_07060): DNA polymerase I [K02335; EC 2.7.7.7]
  dnaE (ABWK72_18965): DNA polymerase III subunit alpha [K02337; EC 2.7.7.7]
  dnaN (ABWK72_26100): DNA polymerase III subunit beta [K02338; EC 2.7.7.7]
  holA (ABWK72_18945): DNA polymerase III subunit delta [K02340; EC 2.7.7.7]
  dnaX (ABWK72_04830): DNA polymerase III subunit gamma/tau [K02343; EC 2.7.7.7]
  ssb (ABWK72_18790): single-strand DNA-binding protein [K03111]
  rnhA (ABWK72_14100): ribonuclease HI [K03469; EC 3.1.26.4]
